A KEGG organism pathway
Organism: Bacillus velezensis AS43.3 (Prokaryotes > Bacteria > Bacilli > Bacillus)
Projected from a reference pathway through KEGG orthologs, so not all of it need apply to this organism.

Reaction sequence 1
1. Nitrate => Nitrite. Nitrite + Acceptor + H2O <=> Nitrate + Reduced acceptor (R00798, EC 1.7.99.-). Catalysed by nitrate reductase / nitrite oxidoreductase, alpha subunit: narG (B938_17665); nitrate reductase / nitrite oxidoreductase, beta subunit: narH (B938_17660); assimilatory nitrate reductase catalytic subunit: B938_01515; nitrate reductase gamma subunit: B938_17650.
2. Nitrite => Ammonia. Ammonia + 3 NAD+ + 2 H2O <=> Nitrite + 3 NADH + 3 H+ (R00787, EC 1.7.1.4). Catalysed by nitrite reductase [NAD(P)H] small subunit: B938_01505; nitrite reductase [NAD(P)H] large subunit: B938_01510. Alternatively: Ammonia + 3 NADP+ + 2 H2O <=> Nitrite + 3 NADPH + 3 H+ (R00789, EC 1.7.1.4). Catalysed by nitrite reductase [NAD(P)H] small subunit: B938_01505; nitrite reductase [NAD(P)H] large subunit: B938_01510.

Further reactions
Nitrate => Nitrite. Nitrate + Hydroquinone <=> Nitrite + Quinone + H2O (R09497, EC 1.7.5.1). Catalysed by nitrate reductase / nitrite oxidoreductase, alpha subunit: narG; nitrate reductase / nitrite oxidoreductase, beta subunit: narH; nitrate reductase gamma subunit: B938_17650.

Name of this pathway: Nitrogen cycle - Bacillus velezensis AS43.3
KEGG pathway bamp01310
Class: Pathway map

Modules complete in this genome
Assimilatory nitrate reduction, nitrate => ammonia (M00531)
